One subsystem of AGORA2 Streptococcus agalactiae FSL S3 014, a genome-scale metabolic model of Streptococcus agalactiae FSL S3 014, version 2.01: 14 reactions and 16 genes.

1. 5aizc decarboxylase, EC 4.1.1.21
   5-amino-1-(5-phospho-D-ribosyl)imidazole-4-carboxylate + H+ => 5-amino-1-(5-phospho-D-ribosyl)imidazole + CO2  (cytosol)
   Genes: (SAG0039_RS120615 and SAG0039_RS120610) or SAG0039_RS120610 or SAG0039_RS120615

2. 5-Hydroxyisourate amidohydrolase
   5-Hydroxyisourate + H2O <=> 5-Hydroxy-2-oxo-4-ureido-2,5-dihydro-1H-imidazole-5-carboxylate + H+  (cytosol)
   Genes: WP_029749840.1 or SAG0039_RS121140

3. Adenosine Deaminase, EC 3.5.4.4
   Adenosine + H2O + H+ => Inosine + Ammonium  (cytosol)
   Genes: WP_017644293.1 or SAG0039_RS118890

4. Purine-Nucleoside Phosphorylase (Inosine), EC 2.4.2.1, 2.4.2.15
   Inosine + phosphate <=> Hypoxanthine + alpha-D-Ribose 1-phosphate  (cytosol)
   Genes: (SAG0039_RS121805 or SAG0039_RS121795) or (WP_000173383.1 or deoD [WP_000022113.1])

5. Purine-Nucleoside Phosphorylase (Deoxyinosine), EC 2.4.2.1, 2.4.2.4
   Deoxyinosine + phosphate <=> 2-Deoxy-D-ribose 1-phosphate + Hypoxanthine  (cytosol)
   Genes: (SAG0039_RS121795 or SAG0039_RS121805) or (WP_000173383.1 or deoD [WP_000022113.1])

6. Purine-Nucleoside Phosphorylase (Deoxyadenosine), EC 2.4.2.1
   2-deoxyadenosine + phosphate <=> 2-Deoxy-D-ribose 1-phosphate + Adenine  (cytosol)
   Genes: (SAG0039_RS121805 or SAG0039_RS121795) or (WP_000173383.1 or deoD [WP_000022113.1])

7. Purine-Nucleoside Phosphorylase (Deoxyguanosine), EC 2.4.2.1, 2.4.2.4
   Deoxyguanosine + phosphate <=> 2-Deoxy-D-ribose 1-phosphate + Guanine  (cytosol)
   Genes: (SAG0039_RS121795 or SAG0039_RS121805) or (deoD [WP_000022113.1] or WP_000173383.1)

8. Guanine Deaminase, EC 3.5.4.3
   Guanine + H2O + H+ => Ammonium + Xanthine  (cytosol)
   Genes: WP_017644293.1 or SAG0039_RS118890

9. Xanthine hydrolysis
   H2O + Xanthine <=> 5-Ureido-4-imidazole carboxylate + H+  (cytosol)
   Genes: SAG0039_RS114920

10. xanthine phosphoribosyltransferase, EC 2.4.2.22, 2.4.2.8
   5-Phospho-alpha-D-ribose 1-diphosphate + Xanthine => Diphosphate + Xanthosine 5-phosphate  (cytosol)
   Genes: (SAG0039_RS111405 or hpt [WP_000892188.1]) or (QOR44_RS05425 [WP_000770389.1] or SAG0039_RS121320)

11. Purine-Nucleoside Phosphorylase (Guanosine), EC 2.4.2.1, 2.4.2.15
   Guanosine + phosphate <=> Guanine + alpha-D-Ribose 1-phosphate  (cytosol)
   Genes: (SAG0039_RS121805 or SAG0039_RS121795) or (deoD [WP_000022113.1] or WP_000173383.1)

12. Purine nucleoside:orthophosphate ribosyltransferase
   Nebularine + phosphate <=> Purine + alpha-D-Ribose 1-phosphate  (cytosol)
   Genes: deoD [WP_000022113.1] or WP_000173383.1

13. N-Formiminoglycine hydroxylase
   N-Formimidoylglycine <=> 4-Imidazolone + H2O + H+  (cytosol)
   Genes: SAG0039_RS114920

14. 5-Nucleotidase (IMP), EC 3.1.3.5, 3.1.3.99
   H2O + IMP => Inosine + phosphate  (cytosol)
   Genes: SAG0039_RS113235

Genes: SAG0039_RS120615, SAG0039_RS120610, WP_029749840.1, SAG0039_RS121140, WP_017644293.1, SAG0039_RS118890, SAG0039_RS114920, SAG0039_RS113235, deoD, WP_000173383.1, SAG0039_RS121805, SAG0039_RS121795, SAG0039_RS111405, hpt, QOR44_RS05425, SAG0039_RS121320

Subsystem: Purine catabolism